A KEGG organism pathway
Organism: Helicobacter pylori oki422 (Prokaryotes > Bacteria > Campylobacterota > Helicobacter)
The steps and any description are KEGG's general ones. This genome's genes are matched to them by orthology.

[Reactions]
* Malonyl-CoA + Acyl-carrier protein => Malonyl-[acyl-carrier protein]. Malonyl-CoA + Acyl-carrier protein <=> CoA + Malonyl-[acyl-carrier protein] (R01626, EC 2.3.1.39). Catalysed by [acyl-carrier-protein] S-malonyltransferase: HPOKI422_00740.
* Apo-[acyl-carrier protein] => Acyl-carrier protein. CoA + Apo-[acyl-carrier protein] <=> Adenosine 3',5'-bisphosphate + Acyl-carrier protein (R01625, EC 2.7.8.7). Catalysed by holo-[acyl-carrier protein] synthase: HPOKI422_02975.

[Other genes on the map]
* HPOKI422_04215: acyl carrier protein [K02078]

This pathway is Mycolic acid biosynthesis - Helicobacter pylori oki422.
KEGG pathway hpyf00074
Class: Metabolism > Lipid metabolism
